One subsystem of m9-EX_glc__D_e10.0-EX_gly_e3.33Context_Model (extrevaro/e-merlin), a genome-scale metabolic model of Escherichia coli str. K-12 substr. MG1655: 201 reactions and 142 genes (part 1 of 2).
The model file names no subsystems; reactions are grouped by the subsystem or pathway that their identifiers have in BiGG, VMH, KEGG or MetaCyc, so a group may be only a fragment of its pathway.

1. 2-Acyl-sn-glycero-3-phosphatidate (n-C12:0) transporter via facilitated diffusion (periplasm)
   2-dodecanoyl-sn-glycerol 3-phosphate [periplasm] → 2-dodecanoyl-sn-glycerol 3-phosphate [cytosol]
   Genes: lplT [b2835]

2. 2-Acyl-sn-glycero-3-phosphatidate (n-C14:0) transporter via facilitated diffusion (periplasm)
   2-tetradecanoyl-sn-glycerol 3-phosphate [periplasm] → 2-tetradecanoyl-sn-glycerol 3-phosphate [cytosol]
   Genes: lplT [b2835]

3. 2-Acyl-sn-glycero-3-phosphatidate (n-C14:1) transporter via facilitated diffusion (periplasm)
   2-tetradec-7-enoyl-sn-glycerol 3-phosphate [periplasm] → 2-tetradec-7-enoyl-sn-glycerol 3-phosphate [cytosol]
   Genes: lplT [b2835]

4. 2-Acyl-sn-glycero-3-phosphatidate (n-C16:0) transporter via facilitated diffusion (periplasm)
   2-hexadecanoyl-sn-glycerol 3-phosphate [periplasm] → 2-hexadecanoyl-sn-glycerol 3-phosphate [cytosol]
   Genes: lplT [b2835]

5. 2-Acyl-sn-glycero-3-phosphatidate (n-C16:1) transporter via facilitated diffusion (periplasm)
   2-hexadec-9-enoyl-sn-glycerol 3-phosphate [periplasm] → 2-hexadec-9-enoyl-sn-glycerol 3-phosphate [cytosol]
   Genes: lplT [b2835]

6. 2-Acyl-sn-glycero-3-phosphatidate (n-C18:0) transporter via facilitated diffusion (periplasm)
   2-octadecanoyl-sn-glycerol 3-phosphate [periplasm] → 2-octadecanoyl-sn-glycerol 3-phosphate [cytosol]
   Genes: lplT [b2835]

7. 2-Acyl-sn-glycero-3-phosphatidate (n-C18:1) transporter via facilitated diffusion (periplasm)
   2-octadec-11-enoyl-sn-glycerol 3-phosphate [periplasm] → 2-octadec-11-enoyl-sn-glycerol 3-phosphate [cytosol]
   Genes: lplT [b2835]

8. 2-Acyl-sn-glycero-3-phosphoethanolamine (n-C12:0) transporter via facilitated diffusion (periplasm)
   2-Acyl-sn-glycero-3-phosphoethanolamine (n-C12:0) [periplasm] → 2-Acyl-sn-glycero-3-phosphoethanolamine (n-C12:0) [cytosol]
   Genes: lplT [b2835]

9. 2-Acyl-sn-glycero-3-phosphoethanolamine (n-C14:0) transporter via facilitated diffusion (periplasm)
   2-Acyl-sn-glycero-3-phosphoethanolamine (n-C14:0) [periplasm] → 2-Acyl-sn-glycero-3-phosphoethanolamine (n-C14:0) [cytosol]
   Genes: lplT [b2835]

10. 2-Acyl-sn-glycero-3-phosphoethanolamine (n-C14:1) transporter via facilitated diffusion (periplasm)
   2-Acyl-sn-glycero-3-phosphoethanolamine (n-C14:1) [periplasm] → 2-Acyl-sn-glycero-3-phosphoethanolamine (n-C14:1) [cytosol]
   Genes: lplT [b2835]

11. 2-Acyl-sn-glycero-3-phosphoethanolamine (n-C16:0) transporter via facilitated diffusion (periplasm)
   2-Acyl-sn-glycero-3-phosphoethanolamine (n-C16:0) [periplasm] → 2-Acyl-sn-glycero-3-phosphoethanolamine (n-C16:0) [cytosol]
   Genes: lplT [b2835]

12. 2-Acyl-sn-glycero-3-phosphoethanolamine (n-C16:1) transporter via facilitated diffusion (periplasm)
   2-Acyl-sn-glycero-3-phosphoethanolamine (n-C16:1) [periplasm] → 2-Acyl-sn-glycero-3-phosphoethanolamine (n-C16:1) [cytosol]
   Genes: lplT [b2835]

13. 2-Acyl-sn-glycero-3-phosphoethanolamine (n-C18:0) transporter via facilitated diffusion (periplasm)
   2-Acyl-sn-glycero-3-phosphoethanolamine (n-C18:0) [periplasm] → 2-Acyl-sn-glycero-3-phosphoethanolamine (n-C18:0) [cytosol]
   Genes: lplT [b2835]

14. 2-Acyl-sn-glycero-3-phosphoethanolamine (n-C18:1) transporter via facilitated diffusion (periplasm)
   2-Acyl-sn-glycero-3-phosphoethanolamine (n-C18:1) [periplasm] → 2-Acyl-sn-glycero-3-phosphoethanolamine (n-C18:1) [cytosol]
   Genes: lplT [b2835]

15. 2-Acyl-sn-glycero-3-phosphoglycerol (n-C12:0) transporter via facilitated diffusion (periplasm)
   2-Acyl-sn-glycero-3-phosphoglycerol (n-C12:0) [periplasm] → 2-Acyl-sn-glycero-3-phosphoglycerol (n-C12:0) [cytosol]
   Genes: lplT [b2835]

16. 2-Acyl-sn-glycero-3-phosphoglycerol (n-C14:0) transporter via facilitated diffusion (periplasm)
   2-Acyl-sn-glycero-3-phosphoglycerol (n-C14:0) [periplasm] → 2-Acyl-sn-glycero-3-phosphoglycerol (n-C14:0) [cytosol]
   Genes: lplT [b2835]

17. 2-Acyl-sn-glycero-3-phosphoglycerol (n-C14:1) transporter via facilitated diffusion (periplasm)
   2-Acyl-sn-glycero-3-phosphoglycerol (n-C14:1) [periplasm] → 2-Acyl-sn-glycero-3-phosphoglycerol (n-C14:1) [cytosol]
   Genes: lplT [b2835]

18. 2-Acyl-sn-glycero-3-phosphoglycerol (n-C16:0) transporter via facilitated diffusion (periplasm)
   2-Acyl-sn-glycero-3-phosphoglycerol (n-C16:0) [periplasm] → 2-Acyl-sn-glycero-3-phosphoglycerol (n-C16:0) [cytosol]
   Genes: lplT [b2835]

19. 2-Acyl-sn-glycero-3-phosphoglycerol (n-C16:1) transporter via facilitated diffusion (periplasm)
   2-Acyl-sn-glycero-3-phosphoglycerol (n-C16:1) [periplasm] → 2-Acyl-sn-glycero-3-phosphoglycerol (n-C16:1) [cytosol]
   Genes: lplT [b2835]

20. 2-Acyl-sn-glycero-3-phosphoglycerol (n-C18:0) transporter via facilitated diffusion (periplasm)
   2-Acyl-sn-glycero-3-phosphoglycerol (n-C18:0) [periplasm] → 2-Acyl-sn-glycero-3-phosphoglycerol (n-C18:0) [cytosol]
   Genes: lplT [b2835]

21. 2-Acyl-sn-glycero-3-phosphoglycerol (n-C18:1) transporter via facilitated diffusion (periplasm)
   2-Acyl-sn-glycero-3-phosphoglycerol (n-C18:1) [periplasm] → 2-Acyl-sn-glycero-3-phosphoglycerol (n-C18:1) [cytosol]
   Genes: lplT [b2835]

22. 5-Methylthio-D-ribose transport via proton symport (periplasm)
   5-Methylthio-D-ribose [cytosol] + H+ [cytosol] → 5-Methylthio-D-ribose [periplasm] + H+ [periplasm]

23. Acetoacetate transport via proton symport  (periplasm)
   Acetoacetate [periplasm] + H+ [periplasm] ⇌ Acetoacetate [cytosol] + H+ [cytosol]
   Genes: atoE [b2223]

24. N-acetylneuraminate proton symport (periplasm)
   N-Acetylneuraminate [periplasm] + H+ [periplasm] → N-Acetylneuraminate [cytosol] + H+ [cytosol]
   Genes: nanT [b3224]

25. O-Acetyl-L-serine export via facilitated transport
   O-Acetyl-L-serine [cytosol] → O-Acetyl-L-serine [periplasm]
   Genes: eamA [b1533] or eamB [b2578]

26. Acetate reversible transport via proton symport (periplasm)
   Acetate [periplasm] + H+ [periplasm] ⇌ Acetate [cytosol] + H+ [cytosol]

27. Na+/Acetate symport (periplasm)
   Acetate [periplasm] + Sodium [periplasm] → Acetate [cytosol] + Sodium [cytosol]
   Genes: actP [b4067]

28. D-alanyl-D-alanine (DalaDala) transport via ABC system (periplasm)
   D-Alanyl-D-alanine [periplasm] + ATP C10H12N5O13P3 [cytosol] + H2O [cytosol] → ADP C10H12N5O10P2 [cytosol] + D-Alanyl-D-alanine [cytosol] + H+ [cytosol] + Phosphate [cytosol]
   Genes: (ddpF [b1483] and ddpD [b1484] and ddpC [b1485] and ddpB [b1486] and ddpA [b1487]) or (dppF [b3540] and dppD [b3541] and dppC [b3542] and dppB [b3543] and dppA [b3544])

29. Adenine transport via proton symport (reversible) (periplasm)
   Adenine [periplasm] + H+ [periplasm] ⇌ Adenine [cytosol] + H+ [cytosol]
   Genes: xanP [b3654] or adeP [b3714]

30. Adenosine transport in via proton symport (periplasm)
   Adenosine [periplasm] + H+ [periplasm] → Adenosine [cytosol] + H+ [cytosol]
   Genes: nupC [b2393] or nupG [b2964]

31. Adenosine transport in via proton symport (periplasm)
   Adenosine [periplasm] + H+ [periplasm] ⇌ Adenosine [cytosol] + H+ [cytosol]
   Genes: xapB [b2406]

32. L-alanine transport in via sodium symport (periplasm)
   L-Alanine [periplasm] + Sodium [periplasm] → L-Alanine [cytosol] + Sodium [cytosol]
   Genes: yaaJ [b0007]

33. Allantoin transport in via proton symport (periplasm)
   Allantoin [periplasm] + H+ [periplasm] ⇌ Allantoin [cytosol] + H+ [cytosol]
   Genes: allW [b0511]

34. L-asparagine reversible transport via proton symport (periplasm)
   L-Asparagine [periplasm] + H+ [periplasm] ⇌ L-Asparagine [cytosol] + H+ [cytosol]
   Genes: ansP [b1453]

35. Arsenite efflux via ATP hydrolysis (periplasm), EC 3.6.3.16
   Arsenite [cytosol] + ATP C10H12N5O13P3 [cytosol] + H2O [cytosol] → ADP C10H12N5O10P2 [cytosol] + Arsenite [periplasm] + H+ [cytosol] + Phosphate [cytosol]
   Genes: arsB [b3502]

36. L-asparate transport via proton symport (3 H) (periplasm)
   L-Aspartate [periplasm] + 3 H+ [periplasm] → L-Aspartate [cytosol] + 3 H+ [cytosol]
   Genes: dcuB [b4123] or dcuA [b4138]

37. L-aspartate transport in via proton symport (periplasm)
   L-Aspartate [periplasm] + H+ [periplasm] → L-Aspartate [cytosol] + H+ [cytosol]
   Genes: gltP [b4077]

38. Cob(1)alamin transport via ABC system (periplasm), EC 3.6.3.33
   ATP C10H12N5O13P3 [cytosol] + Cob(I)alamin [periplasm] + H2O [cytosol] → ADP C10H12N5O10P2 [cytosol] + Cob(I)alamin [cytosol] + H+ [cytosol] + Phosphate [cytosol]
   Genes: btuF [b0158] and btuD [b1709] and btuC [b1711]

39. Butanesulfonate transport via ABC system (periplasm)
   ATP C10H12N5O13P3 [cytosol] + Butanesulfonate [periplasm] + H2O [cytosol] → ADP C10H12N5O10P2 [cytosol] + Butanesulfonate [cytosol] + H+ [cytosol] + Phosphate [cytosol]
   Genes: (tauA [b0365] and tauB [b0366] and tauC [b0367]) or (ssuB [b0933] and ssuC [b0934] and ssuA [b0936])

40. Choline transport via proton symport (periplasm)
   Choline C5H14NO [periplasm] + H+ [periplasm] → Choline C5H14NO [cytosol] + H+ [cytosol]
   Genes: betT [b0314] or yeaV [b1801]

41. Butyrate transport via proton symport, reversible (periplasm)
   Butyrate (n-C4:0) [periplasm] + H+ [periplasm] ⇌ Butyrate (n-C4:0) [cytosol] + H+ [cytosol]
   Genes: atoE [b2223]

42. Lysine/Cadaverine antiporter (periplasm)
   1,5-Diaminopentane [cytosol] + H+ [periplasm] + L-Lysine [periplasm] → 1,5-Diaminopentane [periplasm] + H+ [cytosol] + L-Lysine [cytosol]
   Genes: cadB [b4132]

43. CO2 transporter via diffusion (periplasm)
   CO2 [periplasm] ⇌ CO2 [cytosol]
   Genes: none (spontaneous)

44. Cyanate transport via proton symport (periplasm)
   Cyanate [periplasm] + H+ [periplasm] → Cyanate [cytosol] + H+ [cytosol]
   Genes: cynX [b0341]

45. L-cysteine export via ABC system (cytoplasm to periplasm), EC 3.6.3.21
   ATP C10H12N5O13P3 [cytosol] + L-Cysteine [cytosol] + H2O [cytosol] → ADP C10H12N5O10P2 [cytosol] + L-Cysteine [periplasm] + H+ [cytosol] + Phosphate [cytosol]
   Genes: cydC [b0886] and cydD [b0887]

46. L-cysteine export via facilitated transport
   L-Cysteine [cytosol] → L-Cysteine [periplasm]
   Genes: eamA [b1533] or eamB [b2578]

47. L-carnitine transport via ABC system (periplasm)
   ATP C10H12N5O13P3 [cytosol] + L-Carnitine [periplasm] + H2O [cytosol] → ADP C10H12N5O10P2 [cytosol] + L-Carnitine [cytosol] + H+ [cytosol] + Phosphate [cytosol]
   Genes: proV [b2677] and proW [b2678] and proX [b2679]

48. L-carnitine outward transport (H+ antiport)
   L-Carnitine [periplasm] + H+ [periplasm] ⇌ L-Carnitine [cytosol] + H+ [cytosol]
   Genes: proP [b4111]

49. Carnitine/butyrobetaine antiporter (periplasm)
   L-Carnitine [periplasm] + Gamma-butyrobetaine [cytosol] → L-Carnitine [cytosol] + Gamma-butyrobetaine [periplasm]
   Genes: caiT [b0040]

50. Cytidine transport in via proton symport (periplasm)
   Cytidine [periplasm] + H+ [periplasm] → Cytidine [cytosol] + H+ [cytosol]
   Genes: nupC [b2393] or nupG [b2964]

51. Cytidine transport in via proton symport (periplasm)
   Cytidine [periplasm] + H+ [periplasm] ⇌ Cytidine [cytosol] + H+ [cytosol]
   Genes: xapB [b2406]

52. Cytosine transport in via proton symport (periplasm)
   Cytosine [periplasm] + H+ [periplasm] → Cytosine [cytosol] + H+ [cytosol]
   Genes: codB [b0336]

53. Crotonobetaine transport via ABC system (periplasm)
   ATP C10H12N5O13P3 [cytosol] + Crotonobetaine [periplasm] + H2O [cytosol] → ADP C10H12N5O10P2 [cytosol] + Crotonobetaine [cytosol] + H+ [cytosol] + Phosphate [cytosol]
   Genes: proV [b2677] and proW [b2678] and proX [b2679]

54. Cronobetaine outward transport (H+ antiport)
   Crotonobetaine [periplasm] + H+ [periplasm] ⇌ Crotonobetaine [cytosol] + H+ [cytosol]
   Genes: proP [b4111]

55. D-lactate transport via proton symport (periplasm)
   H+ [periplasm] + D-Lactate [periplasm] ⇌ H+ [cytosol] + D-Lactate [cytosol]
   Genes: glcA [b2975] or lldP [b3603]

56. Deoxyadenosine transport in via proton symport (periplasm)
   Deoxyadenosine [periplasm] + H+ [periplasm] → Deoxyadenosine [cytosol] + H+ [cytosol]
   Genes: nupC [b2393] or nupG [b2964]

57. D-alanine transport in via proton symport (periplasm)
   D-Alanine [periplasm] + H+ [periplasm] → D-Alanine [cytosol] + H+ [cytosol]
   Genes: cycA [b4208]

58. Deoxycytidine transport in via proton symport (periplasm)
   Deoxycytidine [periplasm] + H+ [periplasm] → Deoxycytidine [cytosol] + H+ [cytosol]
   Genes: nupC [b2393] or nupG [b2964]

59. 2-dehydro-3-deoxy-D-gluconate transport via proton symport, reversible (periplasm)
   2-Dehydro-3-deoxy-D-gluconate [periplasm] + H+ [periplasm] ⇌ 2-Dehydro-3-deoxy-D-gluconate [cytosol] + H+ [cytosol]
   Genes: kdgT [b3909]

60. Deoxyguanosine transport in via proton symport (periplasm)
   Deoxyguanosine [periplasm] + H+ [periplasm] → Deoxyguanosine [cytosol] + H+ [cytosol]
   Genes: nupG [b2964]

61. Arginine/agmatine antiport (periplasm)
   Agmatine [cytosol] + L-Arginine [periplasm] ⇌ Agmatine [periplasm] + L-Arginine [cytosol]
   Genes: adiC [b4115]

62. Arginine/ornithine antiporter (periplasm)
   L-Arginine [periplasm] + Ornithine [cytosol] ⇌ L-Arginine [cytosol] + Ornithine [periplasm]
   Genes: ydgI [b1605]

63. Putrescine/ornithine antiporter (periplasm)
   Ornithine [cytosol] + Putrescine [periplasm] ⇌ Ornithine [periplasm] + Putrescine [cytosol]
   Genes: potE [b0692]

64. Deoxyinosine transport in via proton symport (periplasm)
   Deoxyinosine [periplasm] + H+ [periplasm] → Deoxyinosine [cytosol] + H+ [cytosol]
   Genes: nupG [b2964]

65. Deoxyuridine transport in via proton symport (periplasm)
   Deoxyuridine [periplasm] + H+ [periplasm] → Deoxyuridine [cytosol] + H+ [cytosol]
   Genes: nupC [b2393] or nupG [b2964]

66. Ethanesulfonate transport via ABC system (periplasm)
   ATP C10H12N5O13P3 [cytosol] + Ethanesulfonate [periplasm] + H2O [cytosol] → ADP C10H12N5O10P2 [cytosol] + Ethanesulfonate [cytosol] + H+ [cytosol] + Phosphate [cytosol]
   Genes: ssuB [b0933] and ssuC [b0934] and ssuA [b0936]

67. Fructose-6-phosphate transport via phosphate antiport (periplasm)
   D-Fructose 6-phosphate [periplasm] + 2 Phosphate [cytosol] → D-Fructose 6-phosphate [cytosol] + 2 Phosphate [periplasm]
   Genes: uhpT [b3666]

68. Fructoselysine transport via proton symport (periplasm)
   Fructoselysine [periplasm] + H+ [periplasm] → Fructoselysine [cytosol] + H+ [cytosol]
   Genes: frlA [b3370]

69. D-fructuronate transport via proton symport, reversible (periplasm)
   D-Fructuronate [periplasm] + H+ [periplasm] ⇌ D-Fructuronate [cytosol] + H+ [cytosol]
   Genes: gntP [b4321]

70. L-fucose transport via proton symport (periplasm)
   L-Fucose [periplasm] + H+ [periplasm] ⇌ L-Fucose [cytosol] + H+ [cytosol]
   Genes: fucP [b2801]

71. Fumarate transport via proton symport (3 H) (periplasm)
   Fumarate [periplasm] + 3 H+ [periplasm] → Fumarate [cytosol] + 3 H+ [cytosol]
   Genes: dcuC [b0621] or dcuB [b4123] or dcuA [b4138]

72. Glucose-6-phosphate transport via phosphate antiport (periplasm)
   D-Glucose 6-phosphate [periplasm] + 2 Phosphate [cytosol] → D-Glucose 6-phosphate [cytosol] + 2 Phosphate [periplasm]
   Genes: uhpT [b3666]

73. D-gluconate transport via proton symport, reversible (periplasm)
   D-Gluconate [periplasm] + H+ [periplasm] ⇌ D-Gluconate [cytosol] + H+ [cytosol]
   Genes: gntT [b3415] or idnT [b4265] or gntP [b4321] or gntU [b4476]

74. L-galactonate transport via proton symport (periplasm)
   L-Galactonate [periplasm] + H+ [periplasm] → L-Galactonate [cytosol] + H+ [cytosol]
   Genes: lgoT [b4356]

75. D-galactonate transport via proton symport (periplasm)
   D-Galactonate [periplasm] + H+ [periplasm] → D-Galactonate [cytosol] + H+ [cytosol]
   Genes: dgoT [b3691]

76. D-galactarte transport via proton symport, reversible (periplasm)
   D-Galactarate [periplasm] + H+ [periplasm] ⇌ D-Galactarate [cytosol] + H+ [cytosol]
   Genes: gudP [b2789] or garP [b3127]

77. D-glucarate transport via proton symport, reversible (periplasm)
   D-Glucarate [periplasm] + H+ [periplasm] ⇌ D-Glucarate [cytosol] + H+ [cytosol]
   Genes: gudP [b2789] or garP [b3127]

78. D-glucuronate transport via proton symport, reversible (periplasm)
   D-Glucuronate [periplasm] + H+ [periplasm] ⇌ D-Glucuronate [cytosol] + H+ [cytosol]
   Genes: exuT [b3093] or kdgT [b3909]

79. D-galacturonate transport via proton symport, reversible (periplasm)
   D-Galacturonate [periplasm] + H+ [periplasm] ⇌ D-Galacturonate [cytosol] + H+ [cytosol]
   Genes: exuT [b3093]

80. D-glucose transport via PEP:Pyr PTS (periplasm)
   D-Glucose [periplasm] + Phosphoenolpyruvate [cytosol] → D-Glucose 6-phosphate [cytosol] + Pyruvate [cytosol]
   Genes: (ptsG [b1101] and ptsH [b2415] and ptsI [b2416] and crr [b2417]) or (malX [b1621] and ptsH [b2415] and ptsI [b2416] and crr [b2417]) or (manX [b1817] and manY [b1818] and manZ [b1819] and ptsH [b2415] and ptsI [b2416])

81. D-glucose transport in via proton symport (periplasm)
   D-Glucose [periplasm] + H+ [periplasm] → D-Glucose [cytosol] + H+ [cytosol]
   Genes: galP [b2943]

82. D-galactose transport in via proton symport (periplasm)
   D-Galactose [periplasm] + H+ [periplasm] → D-Galactose [cytosol] + H+ [cytosol]
   Genes: galP [b2943]

83. D-Glucosamine 6-phosphate transport via phosphate antiport (periplasm)
   D-Glucosamine 6-phosphate [periplasm] + 2 Phosphate [cytosol] → D-Glucosamine 6-phosphate [cytosol] + 2 Phosphate [periplasm]
   Genes: uhpT [b3666]

84. L-glutamate transport via proton symport, reversible (periplasm)
   L-Glutamate [periplasm] + H+ [periplasm] ⇌ L-Glutamate [cytosol] + H+ [cytosol]
   Genes: gltP [b4077]

85. 4-aminobutyrate/glutamate antiport (periplasm)
   4-Aminobutanoate [cytosol] + L-Glutamate [periplasm] ⇌ 4-Aminobutanoate [periplasm] + L-Glutamate [cytosol]
   Genes: gadC [b1492]

86. 4-aminobutyrate transport in via proton symport (periplasm)
   4-Aminobutanoate [periplasm] + H+ [periplasm] → 4-Aminobutanoate [cytosol] + H+ [cytosol]
   Genes: gabP [b2663]

87. Na+/glutamate symport (periplasm)
   L-Glutamate [periplasm] + Sodium [periplasm] → L-Glutamate [cytosol] + Sodium [cytosol]
   Genes: gltS [b3653]

88. Glyceraldehyde facilitated diffusion (periplasm)
   D-Glyceraldehyde [periplasm] ⇌ D-Glyceraldehyde [cytosol]
   Genes: glpF [b3927]

89. Glycine betaine transport via proton symport (periplasm)
   Glycine betaine [periplasm] + H+ [periplasm] → Glycine betaine [cytosol] + H+ [cytosol]
   Genes: yeaV [b1801] or proP [b4111]

90. D-glycerate transport via proton symport, reversible (periplasm)
   (R)-Glycerate [periplasm] + H+ [periplasm] ⇌ (R)-Glycerate [cytosol] + H+ [cytosol]
   Genes: gudP [b2789] or garP [b3127]

91. Guanine transport in via proton symport (periplasm)
   Guanine [periplasm] + H+ [periplasm] → Guanine [cytosol] + H+ [cytosol]
   Genes: xanP [b3654]

92. H2O transport via diffusion (periplasm)
   H2O [periplasm] ⇌ H2O [cytosol]
   Genes: aqpZ [b0875] (can also be spontaneous)

93. Glycolate transport via proton symport, reversible (periplasm)
   Glycolate C2H3O3 [periplasm] + H+ [periplasm] ⇌ Glycolate C2H3O3 [cytosol] + H+ [cytosol]
   Genes: glcA [b2975] or lldP [b3603]

94. Glycolate transport via sodium symport (periplasm)
   Glycolate C2H3O3 [periplasm] + Sodium [periplasm] → Glycolate C2H3O3 [cytosol] + Sodium [cytosol]
   Genes: actP [b4067]

95. Glycerol transport via channel (periplasm)
   Glycerol [cytosol] ⇌ Glycerol [periplasm]
   Genes: glpF [b3927] (can also be spontaneous)

96. Glycine transport in via proton symport (periplasm)
   Glycine [periplasm] + H+ [periplasm] → Glycine [cytosol] + H+ [cytosol]
   Genes: yeaV [b1801] or cycA [b4208]

97. Glycine transport in via proton symport (periplasm)
   Glycine [periplasm] + H+ [periplasm] ⇌ Glycine [cytosol] + H+ [cytosol]

98. 3-hydroxycinnamic acid transport via proton symport, reversible (periplasm)
   3-hydroxycinnamic acid [periplasm] + H+ [periplasm] ⇌ 3-hydroxycinnamic acid [cytosol] + H+ [cytosol]
   Genes: mhpT [b0353]

99. Glycine transport in via sodium symport (periplasm)
   Glycine [periplasm] + Sodium [periplasm] → Glycine [cytosol] + Sodium [cytosol]
   Genes: yaaJ [b0007]

100. Hexanoate transport via proton symport, reversible (periplasm)
   H+ [periplasm] + Hexanoate (n-C6:0) [periplasm] ⇌ H+ [cytosol] + Hexanoate (n-C6:0) [cytosol]
   Genes: atoE [b2223]

101. L-homoserineserine efflux via proton symport
   H+ [periplasm] + L-Homoserine [cytosol] → H+ [cytosol] + L-Homoserine [periplasm]
   Genes: rhtA [b0813] or rhtB [b3824]

102. Guanosine transport in via proton symport (periplasm)
   Guanosine [periplasm] + H+ [periplasm] → Guanosine [cytosol] + H+ [cytosol]
   Genes: nupG [b2964]

103. 3-(3-hydroxyphenyl)propionate transport via proton symport, reversible (periplasm)
   3-(3-hydroxy-phenyl)propionate [periplasm] + H+ [periplasm] ⇌ 3-(3-hydroxy-phenyl)propionate [cytosol] + H+ [cytosol]
   Genes: mhpT [b0353]

104. Isethionate transport via ABC system (periplasm)
   ATP C10H12N5O13P3 [cytosol] + H2O [cytosol] + Isethionic acid [periplasm] → ADP C10H12N5O10P2 [cytosol] + H+ [cytosol] + Isethionic acid [cytosol] + Phosphate [cytosol]
   Genes: (tauA [b0365] and tauB [b0366] and tauC [b0367]) or (ssuB [b0933] and ssuC [b0934] and ssuA [b0936])

105. KDO(2)-lipid IV A transport via ABC system (periplasm)
   ATP C10H12N5O13P3 [cytosol] + H2O [cytosol] + KDO(2)-lipid IV(A) [cytosol] → ADP C10H12N5O10P2 [cytosol] + H+ [cytosol] + KDO(2)-lipid IV(A) [periplasm] + Phosphate [cytosol]
   Genes: msbA [b0914]

106. L-lactate reversible transport via proton symport (periplasm)
   H+ [periplasm] + L-Lactate [periplasm] ⇌ H+ [cytosol] + L-Lactate [cytosol]
   Genes: glcA [b2975] or lldP [b3603]

107. L-alanyl-D-glutamate transport in via proton symport (periplasm)
   L-alanine-D-glutamate [periplasm] + H+ [periplasm] → L-alanine-D-glutamate [cytosol] + H+ [cytosol]
   Genes: dtpD [b0709] or dtpA [b1634] or dtpB [b3496] or dtpC [b4130]

108. L-alanyl-L-glutamate transport in via proton symport (periplasm)
   L-alanine-L-glutamate [periplasm] + H+ [periplasm] → L-alanine-L-glutamate [cytosol] + H+ [cytosol]
   Genes: dtpD [b0709] or dtpA [b1634] or dtpB [b3496] or dtpC [b4130]

109. L-isoleucine reversible transport via proton symport (periplasm)
   H+ [periplasm] + L-Isoleucine [periplasm] ⇌ H+ [cytosol] + L-Isoleucine [cytosol]
   Genes: brnQ [b0401]

Subsystem: Transport, Inner Membrane